De Novo Triacylglycerol Biosynthesis TG(a-21:0/a-17:0/i-20:0) (SMP0103235, PW104275)

Organism: Mus musculus
Category: Metabolic

Reactions and transport:
1. NADH + Dihydroxyacetone phosphate + Hydrogen Ion => NAD + Glycerol 3-phosphate; catalyst: Glycerol-3-phosphate dehydrogenase [NAD(+)], cytoplasmic (Gpd1)
2. Anteisoheneicosanoyl-CoA + Glycerol 3-phosphate => Coenzyme A + LPA(a-21:0/0:0); catalyst: Glycerol-3-phosphate acyltransferase 1, mitochondrial (Gpam)
3. Transport: LPA(a-21:0/0:0) [Mitochondrial Outer Membrane] => LPA(a-21:0/0:0) [Endoplasmic Reticulum Membrane]
4. Anteisoheptadecanoyl-CoA + LPA(a-21:0/0:0) => Coenzyme A + PA(a-21:0/a-17:0); catalyst: 1-acyl-sn-glycerol-3-phosphate acyltransferase beta (Agpat2)
5. Water + PA(a-21:0/a-17:0) => DG(a-21:0/a-17:0/0:0) + Phosphate; catalyst: Phosphatidate phosphatase LPIN1 (Lpin1)
6. DG(a-21:0/a-17:0/0:0) + Isoeicosanoyl-CoA => Coenzyme A + TG(a-21:0/a-17:0/i-20:0); catalyst: Diacylglycerol O-acyltransferase 1 (Dgat1)

Linked pathways:
Glycolysis via Dihydroxyacetone phosphate

Proteins:
Diacylglycerol O-acyltransferase 1 (Dgat1, Q9Z2A7); Glycerol-3-phosphate acyltransferase 1, mitochondrial (Gpam, Q61586); Phosphatidate phosphatase LPIN1 (Lpin1, Q91ZP3); 1-acyl-sn-glycerol-3-phosphate acyltransferase beta (Agpat2, Q8K3K7); Glycerol-3-phosphate dehydrogenase [NAD(+)], cytoplasmic (Gpd1, P13707)

Metabolites:
Anteisoheneicosanoyl-CoA; Anteisoheptadecanoyl-CoA; Coenzyme A; DG(a-21:0/a-17:0/0:0); Dihydroxyacetone phosphate; Glycerol 3-phosphate; Hydrogen Ion; Isoeicosanoyl-CoA; LPA(a-21:0/0:0); NAD; NADH; PA(a-21:0/a-17:0); Phosphate; TG(a-21:0/a-17:0/i-20:0); Water

Description:
A triglyceride (TG, triacylglycerol, TAG, or triacylglyceride) is an ester derived from glycerol and three fatty acids. Triglycerides are the main constituents of body fat in humans and other animals, as well as vegetable fat. They are also present in the blood to enable the bidirectional transference of adipose fat and blood glucose from the liver, and are a major component of human skin oils (Wikipedia). De novo biosynthesis of triglycerides is also known as the phosphatidic acid pathway, and it is mainly associated with the liver and adipose tissue. All membrane-localized enzymes are coloured dark green in the image. First, dihydroxyacetone phosphate (or glycerone phosphate) from glycolysis is used by the cytosolic enzyme glycerol-3-phosphate dehydrogenase [NAD(+)] to synthesize sn-glycerol 3-phosphate. Second, the mitochondrial outer membrane enzyme glycerol-3-phosphate acyltransferase esterifies an acyl-group to the sn-1 position of sn-glycerol 3-phosphate to form 1-acyl-sn-glycerol 3-phosphate (lysophosphatidic acid or LPA). The next three steps are localized to the endoplasmic reticulum membrane. The enzyme 1-acyl-sn-glycerol-3-phosphate acyltransferase converts LPA into phosphatidic acid (1,2-diacyl-sn-glycerol 3-phosphate) by esterifying an acyl-group to the sn-2 position of the glycerol backbone. Next, magnesium-dependent phosphatidate phosphatase catalyzes the conversion of phosphatidic acid into diacylglycerol. Last, the enzyme diacylglycerol O-acyltransferase synthesizes triacylglycerol from diacylglycerol and a fatty acyl-CoA.